De Novo Triacylglycerol Biosynthesis TG(18:2(9Z,12Z)/20:1(11Z)/22:6(4Z,7Z,10Z,13Z,16Z,19Z)) (SMP0090759, PW091779)

Organism: Rattus norvegicus
Category: Metabolic
Propagated by homology from PW025127

Steps:
1. NADH + Dihydroxyacetone phosphate + Hydrogen Ion => NAD + Glycerol 3-phosphate; catalysed by Glycerol-3-phosphate dehydrogenase [NAD(+)], cytoplasmic (Gpd1l)
2. Linoleoyl-CoA + Glycerol 3-phosphate => Coenzyme A + LPA(18:2(9Z,12Z)/0:0); catalysed by Glycerol-3-phosphate acyltransferase 2, mitochondrial (Gpat2)
3. Transport: LPA(18:2(9Z,12Z)/0:0) [Mitochondrial Outer Membrane] => LPA(18:2(9Z,12Z)/0:0) [Endoplasmic Reticulum Membrane]
4. Gondoyl-CoA + LPA(18:2(9Z,12Z)/0:0) => Coenzyme A + PA(18:2(9Z,12Z)/20:1(11Z)); catalysed by 1-acylglycerol-3-phosphate O-acyltransferase 1
5. Water + PA(18:2(9Z,12Z)/20:1(11Z)) => DG(18:2(9Z,12Z)/20:1(11Z)/0:0) + Phosphate; catalysed by Lipin 2
6. Docosahexaenoyl-CoA + DG(18:2(9Z,12Z)/20:1(11Z)/0:0) => Coenzyme A + TG(18:2(9Z,12Z)/20:1(11Z)/22:6(4Z,7Z,10Z,13Z,16Z,19Z)); catalysed by Diacylglycerol O-acyltransferase (Dgat1)

Linked pathways:
Glycolysis via Dihydroxyacetone phosphate

Proteins:
Glycerol-3-phosphate dehydrogenase [NAD(+)] (Gpd1l, D3ZAP9); Glycerol-3-phosphate acyltransferase 2, mitochondrial (Gpat2, D3ZI76); 1-acylglycerol-3-phosphate O-acyltransferase 1; Lipin 2; Diacylglycerol O-acyltransferase 1 (Dgat1, Q9ERM3)

Metabolites:
Coenzyme A; DG(18:2(9Z,12Z)/20:1(11Z)/0:0); Dihydroxyacetone phosphate; Docosahexaenoyl-CoA; Glycerol 3-phosphate; Gondoyl-CoA; Hydrogen Ion; LPA(18:2(9Z,12Z)/0:0); Linoleoyl-CoA; NAD; NADH; PA(18:2(9Z,12Z)/20:1(11Z)); Phosphate; TG(18:2(9Z,12Z)/20:1(11Z)/22:6(4Z,7Z,10Z,13Z,16Z,19Z)); Water

Description:
A triglyceride (TG, triacylglycerol, TAG, or triacylglyceride) is an ester derived from glycerol and three fatty acids. Triglycerides are the main constituents of body fat in humans and other animals, as well as vegetable fat. They are also present in the blood to enable the bidirectional transference of adipose fat and blood glucose from the liver, and are a major component of human skin oils (Wikipedia). De novo biosynthesis of triglycerides is also known as the phosphatidic acid pathway, and it is mainly associated with the liver and adipose tissue. All membrane-localized enzymes are coloured dark green in the image. First, dihydroxyacetone phosphate (or glycerone phosphate) from glycolysis is used by the cytosolic enzyme glycerol-3-phosphate dehydrogenase [NAD(+)] to synthesize sn-glycerol 3-phosphate. Second, the mitochondrial outer membrane enzyme glycerol-3-phosphate acyltransferase esterifies an acyl-group to the sn-1 position of sn-glycerol 3-phosphate to form 1-acyl-sn-glycerol 3-phosphate (lysophosphatidic acid or LPA). The next three steps are localized to the endoplasmic reticulum membrane. The enzyme 1-acyl-sn-glycerol-3-phosphate acyltransferase converts LPA into phosphatidic acid (1,2-diacyl-sn-glycerol 3-phosphate) by esterifying an acyl-group to the sn-2 position of the glycerol backbone. Next, magnesium-dependent phosphatidate phosphatase catalyzes the conversion of phosphatidic acid into diacylglycerol. Last, the enzyme diacylglycerol O-acyltransferase synthesizes triacylglycerol from diacylglycerol and a fatty acyl-CoA.